Cardiolipin Biosynthesis CL(18:1(9Z)/20:5(5Z,8Z,11Z,14Z,17Z)/20:2(11Z,14Z)/20:5(5Z,8Z,11Z,14Z,17Z)) (SMP0215823, PW217516)

Organism: Homo sapiens
Category: Metabolite Pathway / Metabolic

Description:
Cardiolipin (CL) is an important component of the inner mitochondrial membrane where it constitutes about 20% of the total lipid composition. It is essential for the optimal function of numerous enzymes that are involved in mitochondrial energy metabolism (Wikipedia). Cardiolipin biosynthesis occurs mainly in the mitochondria, but there also exists an alternative synthesis route for CDP-diacylglycerol that takes place in the endoplasmic reticulum. This second route may supplement this pathway. All membrane-localized enzymes are coloured dark green in the image. First, dihydroxyacetone phosphate (or glycerone phosphate) from glycolysis is used by the cytosolic enzyme glycerol-3-phosphate dehydrogenase [NAD(+)] to synthesize sn-glycerol 3-phosphate. Second, the mitochondrial outer membrane enzyme glycerol-3-phosphate acyltransferase esterifies an acyl-group to the sn-1 position of sn-glycerol 3-phosphate to form 1-acyl-sn-glycerol 3-phosphate (lysophosphatidic acid or LPA). Third, the enzyme 1-acyl-sn-glycerol-3-phosphate acyltransferase converts LPA into phosphatidic acid (PA or 1,2-diacyl-sn-glycerol 3-phosphate) by esterifying an acyl-group to the sn-2 position of the glycerol backbone. PA is then transferred to the inner mitochondrial membrane to continue cardiolipin synthesis. Fourth, magnesium-dependent phosphatidate cytidylyltransferase catalyzes the conversion of PA into CDP-diacylglycerol. Fifth, CDP-diacylglycerol--glycerol-3-phosphate 3-phosphatidyltransferase synthesizes phosphatidylglycerophosphate (PGP). Sixth, phosphatidylglycerophosphatase and protein-tyrosine phosphatase dephosphorylates PGP to form phosphatidylglycerol (PG). Last, cardiolipin synthase catalyzes the synthesis of cardiolipin by transferring a phosphatidyl group from a second CDP-diacylglycerol to PG. It requires a divalent metal cation cofactor.

Proteins:
Glycerol-3-phosphate dehydrogenase [NAD(+)], cytoplasmic (GPD1, P21695); 1-Acyl-sn-glycerol-3-phosphate acyltransferase epsilon (AGPAT5, Q9NUQ2); Phosphatidate cytidylyltransferase 2 (CDS2, O95674); CDP-diacylglycerol--glycerol-3-phosphate 3-phosphatidyltransferase, mitochondrial (PGS1, Q32NB8); Phosphatidylglycerophosphatase and protein-tyrosine phosphatase 1 (PTPMT1, Q8WUK0); Cardiolipin synthase (CRLS1, Q9UJA2); Glycerol-3-phosphate acyltransferase

Genes in the diagram:
GPAM

Metabolites:
CDP-DG(18:1(9Z)/20:5(5Z,8Z,11Z,14Z,17Z)); Coenzyme A; Cytidine monophosphate; Cytidine triphosphate; Dihydroxyacetone phosphate; Eicosapentaenoyl-CoA; Glycerol 3-phosphate; Hydrogen Ion; LysoPA(18:1(9Z)/0:0); NAD; NADH; Oleoyl-CoA; PA(18:1(9Z)/20:5(5Z,8Z,11Z,14Z,17Z)); PG(16:0/16:0); PGP(18:1(9Z)/20:5(5Z,8Z,11Z,14Z,17Z)); Phosphate; Pyrophosphate; Water

Reactions among these elements:
1. Dihydroxyacetone phosphate + NADH => Glycerol 3-phosphate + NAD; enzyme: Glycerol-3-phosphate dehydrogenase [NAD(+)], cytoplasmic (GPD1)
2. CDP-DG(18:1(9Z)/20:5(5Z,8Z,11Z,14Z,17Z)) + Glycerol 3-phosphate => PGP(18:1(9Z)/20:5(5Z,8Z,11Z,14Z,17Z)) + Cytidine monophosphate; enzyme: CDP-diacylglycerol--glycerol-3-phosphate 3-phosphatidyltransferase, mitochondrial
3. Oleoyl-CoA + Glycerol 3-phosphate => Coenzyme A + LysoPA(18:1(9Z)/0:0); enzyme: Glycerol-3-phosphate acyltransferase (GPAM), glycerol-3-phosphate acyltransferase
4. LysoPA(18:1(9Z)/0:0) + Eicosapentaenoyl-CoA => Coenzyme A + PA(18:1(9Z)/20:5(5Z,8Z,11Z,14Z,17Z)); enzyme: 1-Acyl-sn-glycerol-3-phosphate acyltransferase epsilon

References:
PMID 16678169, PMID 21173190, PMID 22409430, PMID 18238778, PMID 24549054, PMID 7772607, PMID 14702039, PMID 17974005